One subsystem of 435590.9.PATRIC.KEGGprot.bhi (csbl/cdifficile_diet_interactions), a genome-scale metabolic model of an organism or community that the file does not name: 17 reactions and 24 genes.
The model file names no subsystems; reactions are grouped by the subsystem or pathway that their identifiers have in BiGG, VMH, KEGG or MetaCyc, so a group may be only a fragment of its pathway.
Identifiers like bvu:BVU_3804 are KEGG genes, often of other species, which seem to stand in for this genome's matching genes.

- Ribose 1-phosphate <-> alpha-D-Ribose 5-phosphate in the cytosol. Phosphoglucomutase (EC 5.4.2.2, 5.4.2.7), encoded by bvu:BVU_3804 or salx:SALLE_v1c03860.
- D-Xylulose5-phosphate + alpha-D-Ribose 5-phosphate <-> Sedoheptulose7-phosphate + Glyceraldehyde3-phosphate in the cytosol. Transketolase (EC 2.2.1.1), encoded by bvu:BVU_0358 or bvu:BVU_2318 or bvu:BVU_0359.
- D-Xylulose5-phosphate + D-Erythrose4-phosphate <-> Glyceraldehyde3-phosphate + 6-O-phosphonato-beta-D-fructofuranose in the cytosol. D-Fructose 6-phosphate:D-glyceraldehyde-3-phosphate glycolaldehyde transferase (EC 2.2.1.1), encoded by bvu:BVU_0358 or bvu:BVU_2318 or bvu:BVU_0359.
- Glyceraldehyde3-phosphate + Sedoheptulose7-phosphate <-> D-fructose-6-phosphate + D-Erythrose4-phosphate in the cytosol. Transaldolase (EC 2.2.1.2), encoded by bvu:BVU_3333.
- deoxyribose-5-phosphate <-> Acetaldehyde + Glyceraldehyde3-phosphate in the cytosol. 2-Deoxy-D-Ribose-5-Phosphate Acetaldehyde-Lyase (D-Glyceraldehyde-3-Phosphate-Forming) (EC 4.1.2.4), encoded by bvu:BVU_1209 or tid:Thein_0176.
- 2-Keto-3-deoxy-6-phosphogluconate <-> Pyruvate + Glyceraldehyde3-phosphate in the cytosol. 2-Dehydro-3-Deoxy-D-Gluconate-6-Phosphate D-Glyceraldehyde-3-Phosphate-Lyase (EC 4.1.2.-, 4.1.2.14), encoded by bvu:BVU_3056.
- Glycerate + ATP <-> 2-Phospho-D-glycerate + ADP + H+ in the cytosol. ATP:(R)-glycerate 2-phosphotransferase (EC 2.7.1.-, 2.7.1.165, 2.7.1.31), encoded by bvu:BVU_1607.
- D-Ribose + ATP <-> ADP + H+ + ribose-5-phosphate in the cytosol. Ribokinase (EC 2.7.1.15), encoded by mbj:KQ51_01759 or lbw:C3V36_05180 or psx:DR96_28.
- ATP + ribose-5-phosphate <-> AMP + H+ + PRPP in the cytosol. 5-phosphoribose pyrophosphorylase (EC 2.7.6.1), encoded by bvu:BVU_3551.
- ribose-5-phosphate <-> D-Ribulose5-phosphate in the cytosol. 5-phosphoribose isomerase (EC 5.3.1.6), encoded by bvu:BVU_2317 or pcay:FRD00_24375.
- 6-Phospho-D-gluconate + NADP <-> D-Ribulose5-phosphate + NADPH + CO2 in the cytosol. Phosphogluconate Dehydrogenase (Decarboxylating) (EC 1.1.1.351, 1.1.1.44), encoded by bvu:BVU_2795.
- D-Ribulose5-phosphate <-> D-Xylulose5-phosphate in the cytosol. Erythrose-4-Phosphate Epimerase (EC 5.1.3.1), encoded by bvu:BVU_0050.
- ATP + 2-keto-3-deoxygluconate <-> 2-Dehydro-3-deoxy-D-galactonate 6-phosphate + ADP + H+ in the cytosol. ATP:2-dehydro-3-deoxy-D-gluconate 6-phosphotransferase (EC 2.7.1.45), encoded by bvu:BVU_3055 or bvu:BVU_0990 or bvu:BVU_2659.
- NADP + beta-D-Glucose 6-phosphate <-> 6-phospho-D-glucono-1-5-lactone + NADPH + H+ in the cytosol. 6-phosphoglucose dehydrogenase (EC 1.1.1.49), encoded by bvu:BVU_2796.
- H2O + 6-phospho-D-glucono-1-5-lactone <-> H+ + 6-Phospho-D-gluconate in the cytosol. 6-Phosphogluconolactonase (EC 3.1.1.31), encoded by bvu:BVU_1704 or bvu:BVU_2797.
- deoxyribose-1-phosphate <-> deoxyribose-5-phosphate in the cytosol. 2-Deoxy-D-ribose 1-phosphate 1,5-phosphomutase (EC 5.4.2.7), no gene assigned.
- deoxyribose-5-phosphate + ADP + H+ <-> Thyminose + ATP in the cytosol. Deoxyribokinase (EC 2.7.1.15), encoded by mbj:KQ51_01759 or lbw:C3V36_05180 or psx:DR96_28.

Subsystem: Pentose phosphate pathway